AGORA 1.03 Prevotella copri CB7, DSM 18205: Glycerophospholipid metabolism
Organism: Prevotella copri CB7, DSM 18205
105 reactions and 23 genes.

1. 1-tetradecanoyl-sn-glycerol 3-phosphate O-acyltransferase (n-C12:0), EC 2.3.1.51
   1-acyl-sn-glycerol 3-phosphate(2-) + Dodecanoyl-ACP (n-C12:0ACP) → acyl carrier protein + 1,2-didodecanoyl-sn-glycerol 3-phosphate  (cytosol)
   Genes: 537011.5.peg.3574 or 537011.5.peg.75

2. 2-methylbutanoyl-CoA[acyl-carrier-protein] transferase
   2-methylbutanoyl-CoA(4-) + acyl carrier protein ⇌ 2-methylbutanoyl-ACP,2-methylbutyryl-ACP + CoA  (cytosol)
   Genes: 537011.5.peg.1351 or 537011.5.peg.3692

3. 14-methyl-hexa-decanoyl-ACP[acyl-carrier-protein] transferase
   14-methyl-hexa-decanoyl-ACP + CoA ⇌ acyl carrier protein + fa12coa,Anteiso-C17:0 CoA Anteisoheptadecanoyl-CoA  (cytosol)
   Genes: 537011.5.peg.1351 or 537011.5.peg.3692

4. 12-methyl-tetra-decanoyl-ACP[acyl-carrier-protein] transferase
   12-methyl-tetra-decanoyl-ACP + CoA ⇌ acyl carrier protein + fa4coa,Anteiso-C15:0 CoA Anteisopentadecanoyl-CoA  (cytosol)
   Genes: 537011.5.peg.1351 or 537011.5.peg.3692

5. 2-methylpropionyl-CoA[acyl-carrier-protein] transferase
   acyl carrier protein + isobutyryl-CoA(4-) ⇌ 2-methylpropionyl-ACP,isobutyryl-ACP + CoA  (cytosol)
   Genes: 537011.5.peg.1351 or 537011.5.peg.3692

6. 14-methyl-pentadecanoyl-ACP[acyl-carrier-protein] transferase
   14-methyl-pentadecanoyl-ACP + CoA ⇌ acyl carrier protein + fa6coa,Iso-C16:0 CoA Isohexadecanoyl-CoA  (cytosol)
   Genes: 537011.5.peg.1351 or 537011.5.peg.3692

7. 15-methyl-hexa-decanoyl-ACP[acyl-carrier-protein] transferase
   15-methyl-hexa-decanoyl-ACP + CoA ⇌ acyl carrier protein + fa11coa, Iso-C17:0 CoA Isoheptadecanoyl-CoA  (cytosol)
   Genes: 537011.5.peg.1351 or 537011.5.peg.3692

8. 13-methyl-tetra-decanoyl-ACP[acyl-carrier-protein] transferase
   13-methyl-tetra-decanoyl-ACP + CoA ⇌ acyl carrier protein + fa3coa,Iso-C15:0 CoA Isopentadecanoyl-CoA  (cytosol)
   Genes: 537011.5.peg.1351 or 537011.5.peg.3692

9. 12-methyl-tridecanoyl-ACP[acyl-carrier-protein] transferase
   12-methyl-tridecanoyl-ACP + CoA ⇌ acyl carrier protein + fa1coa,Iso-C14:0 CoA Isotetradecanoyl-CoA  (cytosol)
   Genes: 537011.5.peg.1351 or 537011.5.peg.3692

10. 3-methylbutanoyl-CoA[acyl-carrier-protein] transferase
   acyl carrier protein + Isovaleryl-CoA ⇌ 3-methylbutanoyl-ACP,isovaleryl-ACP + CoA  (cytosol)
   Genes: 537011.5.peg.1351 or 537011.5.peg.3692

11. hexadecanoyl-ACP[acyl-carrier-protein] transferase
   CoA + Palmitoyl-ACP (n-C16:0ACP) ⇌ acyl carrier protein + Palmitoyl-CoA (n-C16:0CoA)  (cytosol)
   Genes: 537011.5.peg.1351 or 537011.5.peg.3692

12. stearyl-ACP[acyl-carrier-protein] transferase
   CoA + Octadecanoyl-ACP (n-C18:0ACP) ⇌ acyl carrier protein + Stearoyl-CoA (n-C18:0CoA)  (cytosol)
   Genes: 537011.5.peg.1351 or 537011.5.peg.3692

13. tetradecanoyl-ACP[acyl-carrier-protein] transferase
   CoA + Myristoyl-ACP (n-C14:0ACP) ⇌ acyl carrier protein + Tetradecanoyl-CoA (n-C14:0CoA)  (cytosol)
   Genes: 537011.5.peg.1351 or 537011.5.peg.3692

14. myristoyl-1-acylglycerol-3-phosphate O-acyltransferase
   1-tetradecanoyl-sn-glycerol 3-phosphate + Tetradecanoyl-CoA (n-C14:0CoA) → CoA + 1,2-ditetradecanoyl-sn-glycerol 3-phosphate  (cytosol)
   Genes: 537011.5.peg.3574 or 537011.5.peg.75

15. CDP-diacylglycerol synthetase (n-C14:0), EC 2.7.7.41
   CTP + H+ + 1,2-ditetradecanoyl-sn-glycerol 3-phosphate → CDP-1,2-ditetradecanoylglycerol + Diphosphate  (cytosol)
   Genes: 537011.5.peg.1557 or 537011.5.peg.3481

16. Phosphatidylglycerol synthase (n-C14:0)
   CDP-1,2-ditetradecanoylglycerol + Glycerol 3-phosphate → CMP + H+ + Phosphatidylglycerophosphate (ditetradecanoyl, n-C14:0)  (cytosol)
   Genes: 537011.5.peg.3957 or 537011.5.peg.476

17. phosphatidylglycerol phosphate phosphatase (n-C14:0)
   H2O + Phosphatidylglycerophosphate (ditetradecanoyl, n-C14:0) → Phosphatidylglycerol (ditetradecanoyl, n-C14:0) + phosphate  (cytosol)
   Genes: 537011.5.peg.3958 or 537011.5.peg.4541 or 537011.5.peg.477

18. myristoyl-cardiolipin synthase
   2 Phosphatidylglycerol (ditetradecanoyl, n-C14:0) ⇌ cardiolipin (tetratetradecanoyl, n-C14:0) + Glycerol  (cytosol)
   Genes: 537011.5.peg.1098 or 537011.5.peg.1497 or 537011.5.peg.2833 or 537011.5.peg.3420

19. palmitoyl-cardiolipin synthase
   2 Phosphatidylglycerol (dihexadecanoyl, n-C16:0) ⇌ cardiolipin (tetrahexadecanoyl, n-C16:0) + Glycerol  (cytosol)
   Genes: 537011.5.peg.1098 or 537011.5.peg.1497 or 537011.5.peg.2833 or 537011.5.peg.3420

20. stearoyl-cardiolipin synthase
   2 Phosphatidylglycerol (dioctadecanoyl, n-C18:0) ⇌ cardiolipin (tetraoctadecanoyl, n-C18:0) + Glycerol  (cytosol)
   Genes: 537011.5.peg.1098 or 537011.5.peg.1497 or 537011.5.peg.2833 or 537011.5.peg.3420

21. anteisopentadecanoyl-cardiolipin synthase
   2 Phosphatidylglycerol (12-methyl-tetradecanoyl, anteiso-C15) ⇌ cardiolipin (12-methyl-tetradecanoyl, anteiso-C15) + Glycerol  (cytosol)
   Genes: 537011.5.peg.1098 or 537011.5.peg.1497 or 537011.5.peg.2833 or 537011.5.peg.3420

22. anteisoheptadecanoyl-cardiolipin synthase
   2 Phosphatidylglycerol (14-methyl-hexadecanoyl, anteiso-C17) ⇌ cardiolipin (14-methyl-hexadecanoyl, anteiso-C17) + Glycerol  (cytosol)
   Genes: 537011.5.peg.1098 or 537011.5.peg.1497 or 537011.5.peg.2833 or 537011.5.peg.3420

23. isotetradecanoyl-cardiolipin synthase
   2 Phosphatidylglycerol (12-methyltridecanoyl, iso-C14) ⇌ cardiolipin (12-methyl-tridecanoyl, iso-C14) + Glycerol  (cytosol)
   Genes: 537011.5.peg.1098 or 537011.5.peg.1497 or 537011.5.peg.2833 or 537011.5.peg.3420

24. isopentadecanoyl-cardiolipin synthase
   2 Phosphatidylglycerol (13-methyltetradecanoyl, iso-C15) ⇌ cardiolipin (13-methyl-tetradecanoyl, iso-C15) + Glycerol  (cytosol)
   Genes: 537011.5.peg.1098 or 537011.5.peg.1497 or 537011.5.peg.2833 or 537011.5.peg.3420

25. isohexadecanoyl-cardiolipin synthase
   2 Phosphatidylglycerol (14-methylpentadecanoyl, iso-C16) ⇌ cardiolipin (14-methyl-pentadecanoyl, iso-C16) + Glycerol  (cytosol)
   Genes: 537011.5.peg.1098 or 537011.5.peg.1497 or 537011.5.peg.2833 or 537011.5.peg.3420

26. isoheptadecanoyl-cardiolipin synthase
   2 Phosphatidylglycerol (15-methyl-hexadecanoyl, iso-C17) ⇌ cardiolipin (15-methyl-hexadecanoyl, iso-C17) + Glycerol  (cytosol)
   Genes: 537011.5.peg.1098 or 537011.5.peg.1497 or 537011.5.peg.2833 or 537011.5.peg.3420

27. Phosphatidylserine syntase (n-C14:0)
   CDP-1,2-ditetradecanoylglycerol + L-serine → CMP + H+ + phosphatidylserine (ditetradecanoyl, n-C14:0)  (cytosol)
   Genes: 537011.5.peg.4071 or 537011.5.peg.607

28. Phosphatidylserine decarboxylase (n-C14:0)
   H+ + phosphatidylserine (ditetradecanoyl, n-C14:0) → CO2 + phosphatidylethanolamine (ditetradecanoyl, n-C14:0)  (cytosol)
   Genes: 537011.5.peg.4070 or 537011.5.peg.608

29. stearoyl-1-acylglycerol-3-phosphate O-acyltransferase
   1-octadecanoyl-sn-glycerol 3-phosphate + Stearoyl-CoA (n-C18:0CoA) → CoA + 1,2-dioctadecanoyl-sn-glycerol 3-phosphate  (cytosol)
   Genes: 537011.5.peg.3574 or 537011.5.peg.75

30. CDP-diacylglycerol synthetase (n-C18:0), EC 2.7.7.41
   CTP + H+ + 1,2-dioctadecanoyl-sn-glycerol 3-phosphate → CDP-1,2-dioctadecanoylglycerol + Diphosphate  (cytosol)
   Genes: 537011.5.peg.1557 or 537011.5.peg.3481

31. Phosphatidylglycerol synthase (n-C18:0), EC 2.7.8.5
   CDP-1,2-dioctadecanoylglycerol + Glycerol 3-phosphate → CMP + H+ + Phosphatidylglycerophosphate (dioctadecanoyl, n-C18:0)  (cytosol)
   Genes: 537011.5.peg.3957 or 537011.5.peg.476

32. phosphatidylglycerol phosphate phosphatase (n-C18:0), EC 3.1.3.27
   H2O + Phosphatidylglycerophosphate (dioctadecanoyl, n-C18:0) → Phosphatidylglycerol (dioctadecanoyl, n-C18:0) + phosphate  (cytosol)
   Genes: 537011.5.peg.3958 or 537011.5.peg.4541 or 537011.5.peg.477

33. Phosphatidylserine syntase (n-C18:0), EC 2.7.8.8
   CDP-1,2-dioctadecanoylglycerol + L-serine → CMP + H+ + phosphatidylserine (dioctadecanoyl, n-C18:0)  (cytosol)
   Genes: 537011.5.peg.4071 or 537011.5.peg.607

34. Phosphatidylserine decarboxylase (n-C18:0), EC 4.1.1.65
   H+ + phosphatidylserine (dioctadecanoyl, n-C18:0) → CO2 + phosphatidylethanolamine (dioctadecanoyl, n-C18:0)  (cytosol)
   Genes: 537011.5.peg.4070 or 537011.5.peg.608

35. palmitoyl-1-acylglycerol-3-phosphate O-acyltransferase
   1-hexadecanoyl-sn-glycerol 3-phosphate + Palmitoyl-CoA (n-C16:0CoA) → CoA + 1,2-dihexadecanoyl-sn-glycerol 3-phosphate  (cytosol)
   Genes: 537011.5.peg.3574 or 537011.5.peg.75

36. CDP-diacylglycerol synthetase (n-C16:0), EC 2.7.7.41
   CTP + H+ + 1,2-dihexadecanoyl-sn-glycerol 3-phosphate → CDP-1,2-dihexadecanoylglycerol + Diphosphate  (cytosol)
   Genes: 537011.5.peg.1557 or 537011.5.peg.3481

37. Phosphatidylglycerol synthase (n-C16:0), EC 2.7.8.5
   CDP-1,2-dihexadecanoylglycerol + Glycerol 3-phosphate → CMP + H+ + Phosphatidylglycerophosphate (dihexadecanoyl, n-C16:0)  (cytosol)
   Genes: 537011.5.peg.3957 or 537011.5.peg.476

38. phosphatidylglycerol phosphate phosphatase (n-C16:0), EC 3.1.3.27
   H2O + Phosphatidylglycerophosphate (dihexadecanoyl, n-C16:0) → Phosphatidylglycerol (dihexadecanoyl, n-C16:0) + phosphate  (cytosol)
   Genes: 537011.5.peg.3958 or 537011.5.peg.4541 or 537011.5.peg.477

39. Phosphatidylserine syntase (n-C16:0), EC 2.7.8.8
   CDP-1,2-dihexadecanoylglycerol + L-serine → CMP + H+ + phosphatidylserine (dihexadecanoyl, n-C16:0)  (cytosol)
   Genes: 537011.5.peg.4071 or 537011.5.peg.607

40. Phosphatidylserine decarboxylase (n-C16:0), EC 4.1.1.65
   H+ + phosphatidylserine (dihexadecanoyl, n-C16:0) → CO2 + phosphatidylethanolamine (dihexadecanoyl, n-C16:0)  (cytosol)
   Genes: 537011.5.peg.4070 or 537011.5.peg.608

41. isotetradecanoyl-1-acylglycerol-3-phosphate O-acyltransferase
   1-isotetradecanoyl-sn-glycerol 3-phosphate (12-methyl-tridecanoyl, iso-C14) + fa1coa,Iso-C14:0 CoA Isotetradecanoyl-CoA → CoA + H+ + 1,2-diisotetradecanoyl-sn-glycerol 3-phosphate (12-methyl-tridecanoyl, iso-C14)  (cytosol)
   Genes: 537011.5.peg.3574 or 537011.5.peg.75

42. isotetradecanoyl-phosphatidate cytidylyltransferase
   CTP + H+ + 1,2-diisotetradecanoyl-sn-glycerol 3-phosphate (12-methyl-tridecanoyl, iso-C14) → CDP-1,2-diisotetradecanoylglycerol (12-methyl-tridecanoyl, iso-C14) + Diphosphate  (cytosol)
   Genes: 537011.5.peg.1557 or 537011.5.peg.3481

43. isotetradecanoyl-CDPdiacylglycerolsn-glycerol-3-phosphate 3-phosphatidyltransferase
   CDP-1,2-diisotetradecanoylglycerol (12-methyl-tridecanoyl, iso-C14) + Glycerol 3-phosphate → CMP + H+ + Phosphatidylglycerophosphate (12-methyltridecanoyl, iso-C14)  (cytosol)
   Genes: 537011.5.peg.3957 or 537011.5.peg.476

44. isotetradecanoyl-Phosphatidylglycerophosphate phosphohydrolase
   H2O + Phosphatidylglycerophosphate (12-methyltridecanoyl, iso-C14) → Phosphatidylglycerol (12-methyltridecanoyl, iso-C14) + phosphate  (cytosol)
   Genes: 537011.5.peg.3958 or 537011.5.peg.4541 or 537011.5.peg.477

45. isotetradecanoyl-CDPdiacylglycerol-serine O-phosphatidyltransferase
   CDP-1,2-diisotetradecanoylglycerol (12-methyl-tridecanoyl, iso-C14) + L-serine → CMP + H+ + Phosphatidylserine (12-methyl-tridecanoyl, iso-C14)  (cytosol)
   Genes: 537011.5.peg.4071 or 537011.5.peg.607

46. isotetradecanoyl-phosphatidylserine decarboxylase
   H+ + Phosphatidylserine (12-methyl-tridecanoyl, iso-C14) → CO2 + Phosphatidylethanolamine (12-methyl-tridecanoyl, iso-C14)  (cytosol)
   Genes: 537011.5.peg.4070 or 537011.5.peg.608

47. isopentadecanoyl-1-acylglycerol-3-phosphate O-acyltransferase
   1-isopentadecanoyl-sn-glycerol 3-phosphate (13-methyl-tetradecanoyl, iso-C15) + fa3coa,Iso-C15:0 CoA Isopentadecanoyl-CoA → CoA + H+ + 1,2-diisopentadecanoyl-sn-glycerol 3-phosphate (13-methyl-tetradecanoyl, iso-C15)  (cytosol)
   Genes: 537011.5.peg.3574 or 537011.5.peg.75

48. isopentadecanoyl-phosphatidate cytidylyltransferase
   CTP + H+ + 1,2-diisopentadecanoyl-sn-glycerol 3-phosphate (13-methyl-tetradecanoyl, iso-C15) → CDP-1,2-diisopentadecanoylglycerol (13-methyl-tetradecanoyl, iso-C15) + Diphosphate  (cytosol)
   Genes: 537011.5.peg.1557 or 537011.5.peg.3481

49. isopentadecanoyl-CDPdiacylglycerolsn-glycerol-3-phosphate 3-phosphatidyltransferase
   CDP-1,2-diisopentadecanoylglycerol (13-methyl-tetradecanoyl, iso-C15) + Glycerol 3-phosphate → CMP + H+ + Phosphatidylglycerophosphate (13-methyltetradecanoyl, iso-C15)  (cytosol)
   Genes: 537011.5.peg.3957 or 537011.5.peg.476

50. isopentadecanoyl-Phosphatidylglycerophosphate phosphohydrolase
   H2O + Phosphatidylglycerophosphate (13-methyltetradecanoyl, iso-C15) → Phosphatidylglycerol (13-methyltetradecanoyl, iso-C15) + phosphate  (cytosol)
   Genes: 537011.5.peg.3958 or 537011.5.peg.4541 or 537011.5.peg.477

51. isopentadecanoyl-CDPdiacylglycerol-serine O-phosphatidyltransferase
   CDP-1,2-diisopentadecanoylglycerol (13-methyl-tetradecanoyl, iso-C15) + L-serine → CMP + H+ + Phosphatidylserine (13-methyl-tetradecanoyl, iso-C15)  (cytosol)
   Genes: 537011.5.peg.4071 or 537011.5.peg.607

52. isopentadecanoyl-phosphatidylserine decarboxylase
   H+ + Phosphatidylserine (13-methyl-tetradecanoyl, iso-C15) → CO2 + Phosphatidylethanolamine (13-methyl-tetradecanoyl, iso-C15)  (cytosol)
   Genes: 537011.5.peg.4070 or 537011.5.peg.608

53. isoheptadecanoyl-1-acylglycerol-3-phosphate O-acyltransferase
   1-isoheptadecanoyl-sn-glycerol 3-phosphate (15-methyl-hexadecanoyl, iso-C17) + fa11coa, Iso-C17:0 CoA Isoheptadecanoyl-CoA → CoA + 1,2-diisoheptadecanoyl-sn-glycerol 3-phosphate (15-methyl-hexadecanoyl, iso-C17)  (cytosol)
   Genes: 537011.5.peg.3574 or 537011.5.peg.75

54. isoheptadecanoyl-phosphatidate cytidylyltransferase
   CTP + H+ + 1,2-diisoheptadecanoyl-sn-glycerol 3-phosphate (15-methyl-hexadecanoyl, iso-C17) → CDP-1,2-diisoheptadecanoylglycerol (15-methyl-hexadecanoyl, iso-C17) + Diphosphate  (cytosol)
   Genes: 537011.5.peg.1557 or 537011.5.peg.3481

55. isoheptadecanoyl-CDPdiacylglycerolsn-glycerol-3-phosphate 3-phosphatidyltransferase
   CDP-1,2-diisoheptadecanoylglycerol (15-methyl-hexadecanoyl, iso-C17) + Glycerol 3-phosphate → CMP + H+ + Phosphatidylglycerophosphate (15-methyl-hexadecanoyl, iso-C17)  (cytosol)
   Genes: 537011.5.peg.3957 or 537011.5.peg.476

56. isoheptadecanoyl-Phosphatidylglycerophosphate phosphohydrolase
   H2O + Phosphatidylglycerophosphate (15-methyl-hexadecanoyl, iso-C17) → Phosphatidylglycerol (15-methyl-hexadecanoyl, iso-C17) + phosphate  (cytosol)
   Genes: 537011.5.peg.3958 or 537011.5.peg.4541 or 537011.5.peg.477

57. isoheptadecanoyl-CDPdiacylglycerol-serine O-phosphatidyltransferase
   CDP-1,2-diisoheptadecanoylglycerol (15-methyl-hexadecanoyl, iso-C17) + L-serine → CMP + H+ + Phosphatidylserine (15-methyl-hexadecanoyl, iso-C17)  (cytosol)
   Genes: 537011.5.peg.4071 or 537011.5.peg.607

58. isoheptadecanoyl-phosphatidylserine decarboxylase
   H+ + Phosphatidylserine (15-methyl-hexadecanoyl, iso-C17) → CO2 + Phosphatidylethanolamine (15-methyl-hexadecanoyl, iso-C17)  (cytosol)
   Genes: 537011.5.peg.4070 or 537011.5.peg.608

59. isohexadecanoyl-1-acylglycerol-3-phosphate O-acyltransferase
   1-isohexadecanoyl-sn-glycerol 3-phosphate (14-methyl-pentadecanoyl, iso-C16) + fa6coa,Iso-C16:0 CoA Isohexadecanoyl-CoA → CoA + H+ + 1,2-diisohexadecanoyl-sn-glycerol 3-phosphate (14-methyl-pentadecanoyl, iso-C16)  (cytosol)
   Genes: 537011.5.peg.3574 or 537011.5.peg.75

60. isohexadecanoyl-phosphatidate cytidylyltransferase
   CTP + H+ + 1,2-diisohexadecanoyl-sn-glycerol 3-phosphate (14-methyl-pentadecanoyl, iso-C16) → CDP-1,2-diisohexadecanoylglycerol (14-methyl-pentadecanoyl, iso-C16) + Diphosphate  (cytosol)
   Genes: 537011.5.peg.1557 or 537011.5.peg.3481

61. isohexadecanoyl-CDPdiacylglycerolsn-glycerol-3-phosphate 3-phosphatidyltransferase
   CDP-1,2-diisohexadecanoylglycerol (14-methyl-pentadecanoyl, iso-C16) + Glycerol 3-phosphate → CMP + H+ + Phosphatidylglycerophosphate (14-methylpentadecanoyl, iso-C16)  (cytosol)
   Genes: 537011.5.peg.3957 or 537011.5.peg.476

62. isohexadecanoyl-Phosphatidylglycerophosphate phosphohydrolase
   H2O + Phosphatidylglycerophosphate (14-methylpentadecanoyl, iso-C16) → Phosphatidylglycerol (14-methylpentadecanoyl, iso-C16) + phosphate  (cytosol)
   Genes: 537011.5.peg.3958 or 537011.5.peg.4541 or 537011.5.peg.477

63. isohexadecanoyl-CDPdiacylglycerol-serine O-phosphatidyltransferase
   CDP-1,2-diisohexadecanoylglycerol (14-methyl-pentadecanoyl, iso-C16) + L-serine → CMP + H+ + Phosphatidylserine (14-methyl-pentadecanoyl, iso-C16)  (cytosol)
   Genes: 537011.5.peg.4071 or 537011.5.peg.607

64. isohexadecanoyl-phosphatidylserine decarboxylase
   H+ + Phosphatidylserine (14-methyl-pentadecanoyl, iso-C16) → CO2 + Phosphatidylethanolamine (14-methyl-pentadecanoyl, iso-C16)  (cytosol)
   Genes: 537011.5.peg.4070 or 537011.5.peg.608

65. anteisopentadecanoyl-1-acylglycerol-3-phosphate O-acyltransferase
   1-anteisopentadecanoyl-sn-glycerol 3-phosphate (12-methyl-tetradecanoyl, anteiso-C15) + fa4coa,Anteiso-C15:0 CoA Anteisopentadecanoyl-CoA → CoA + H+ + 1,2-dianteisopentadecanoyl-sn-glycerol 3-phosphate (12-methyl-tetradecanoyl, anteiso-C15)  (cytosol)
   Genes: 537011.5.peg.3574 or 537011.5.peg.75

66. anteisopentadecanoyl-phosphatidate cytidylyltransferase
   CTP + H+ + 1,2-dianteisopentadecanoyl-sn-glycerol 3-phosphate (12-methyl-tetradecanoyl, anteiso-C15) → CDP-1,2-dianteisopentadecanoylglycerol (12-methyl-tetradecanoyl, anteiso-C15) + Diphosphate  (cytosol)
   Genes: 537011.5.peg.1557 or 537011.5.peg.3481

67. anteisopentadecanoyl-CDPdiacylglycerolsn-glycerol-3-phosphate 3-phosphatidyltransferase
   CDP-1,2-dianteisopentadecanoylglycerol (12-methyl-tetradecanoyl, anteiso-C15) + Glycerol 3-phosphate → CMP + H+ + Phosphatidylglycerophosphate (12-methyl-tetradecanoyl, anteiso-C15)  (cytosol)
   Genes: 537011.5.peg.3957 or 537011.5.peg.476

68. anteisopentadecanoyl-Phosphatidylglycerophosphate phosphohydrolase
   H2O + Phosphatidylglycerophosphate (12-methyl-tetradecanoyl, anteiso-C15) → Phosphatidylglycerol (12-methyl-tetradecanoyl, anteiso-C15) + phosphate  (cytosol)
   Genes: 537011.5.peg.3958 or 537011.5.peg.4541 or 537011.5.peg.477

69. anteisopentadecanoyl-CDPdiacylglycerol-serine O-phosphatidyltransferase
   CDP-1,2-dianteisopentadecanoylglycerol (12-methyl-tetradecanoyl, anteiso-C15) + L-serine → CMP + H+ + Phosphatidylserine (12-methyl-tetradecanoyl, anteiso-C15)  (cytosol)
   Genes: 537011.5.peg.4071 or 537011.5.peg.607

70. anteisopentadecanoyl-phosphatidylserine decarboxylase
   H+ + Phosphatidylserine (12-methyl-tetradecanoyl, anteiso-C15) → CO2 + Phosphatidylethanolamine (12-methyl-tetradecanoyl, anteiso-C15)  (cytosol)
   Genes: 537011.5.peg.4070 or 537011.5.peg.608

71. anteisoheptadecanoyl-1-acylglycerol-3-phosphate O-acyltransferase
   1-anteisoheptadecanoyl-sn-glycerol 3-phosphate (14-methyl-hexadecanoyl, anteiso-C17) + fa12coa,Anteiso-C17:0 CoA Anteisoheptadecanoyl-CoA → CoA + 1,2-dianteisoheptadecanoyl-sn-glycerol 3-phosphate (14-methyl-hexadecanoyl, anteiso-C17)  (cytosol)
   Genes: 537011.5.peg.3574 or 537011.5.peg.75

72. anteisoheptadecanoyl-phosphatidate cytidylyltransferase
   CTP + H+ + 1,2-dianteisoheptadecanoyl-sn-glycerol 3-phosphate (14-methyl-hexadecanoyl, anteiso-C17) → CDP-1,2-dianteisoheptadecanoylglycerol (14-methyl-hexadecanoyl, anteiso-C17) + Diphosphate  (cytosol)
   Genes: 537011.5.peg.1557 or 537011.5.peg.3481

73. anteisoheptadecanoyl-CDPdiacylglycerolsn-glycerol-3-phosphate 3-phosphatidyltransferase
   CDP-1,2-dianteisoheptadecanoylglycerol (14-methyl-hexadecanoyl, anteiso-C17) + Glycerol 3-phosphate → CMP + H+ + Phosphatidylglycerophosphate (14-methyl-hexadecanoyl, anteiso-C17)  (cytosol)
   Genes: 537011.5.peg.3957 or 537011.5.peg.476

74. anteisoheptadecanoyl-Phosphatidylglycerophosphate phosphohydrolase
   H2O + Phosphatidylglycerophosphate (14-methyl-hexadecanoyl, anteiso-C17) → Phosphatidylglycerol (14-methyl-hexadecanoyl, anteiso-C17) + phosphate  (cytosol)
   Genes: 537011.5.peg.3958 or 537011.5.peg.4541 or 537011.5.peg.477

75. anteisoheptadecanoyl-CDPdiacylglycerol-serine O-phosphatidyltransferase
   CDP-1,2-dianteisoheptadecanoylglycerol (14-methyl-hexadecanoyl, anteiso-C17) + L-serine → CMP + H+ + Phosphatidylserine (14-methyl-hexadecanoyl, anteiso-C17)  (cytosol)
   Genes: 537011.5.peg.4071 or 537011.5.peg.607

76. anteisoheptadecanoyl-phosphatidylserine decarboxylase
   H+ + Phosphatidylserine (14-methyl-hexadecanoyl, anteiso-C17) → CO2 + Phosphatidylethanolamine (14-methyl-hexadecanoyl, anteiso-C17)  (cytosol)
   Genes: 537011.5.peg.4070 or 537011.5.peg.608

77. CDP-diacylglycerol synthetase (n-C12:0), EC 2.7.7.41
   CTP + H+ + 1,2-didodecanoyl-sn-glycerol 3-phosphate → CDP-1,2-didodecanoylglycerol + Diphosphate  (cytosol)
   Genes: 537011.5.peg.1557 or 537011.5.peg.3481

78. Phosphatidylglycerol synthase (n-C12:0), EC 2.7.8.5
   CDP-1,2-didodecanoylglycerol + Glycerol 3-phosphate → CMP + H+ + Phosphatidylglycerophosphate (didodecanoyl, n-C12:0)  (cytosol)
   Genes: 537011.5.peg.3957 or 537011.5.peg.476

79. phosphatidylglycerol phosphate phosphatase (n-C14:0), EC 3.1.3.27
   H2O + Phosphatidylglycerophosphate (didodecanoyl, n-C12:0) → Phosphatidylglycerol (didodecanoyl, n-C12:0) + phosphate  (cytosol)
   Genes: 537011.5.peg.3958 or 537011.5.peg.4541 or 537011.5.peg.477

80. Phosphatidylserine syntase (n-C12:0), EC 2.7.8.8
   CDP-1,2-didodecanoylglycerol + L-serine → CMP + H+ + phosphatidylserine (didodecanoyl, n-C12:0)  (cytosol)
   Genes: 537011.5.peg.4071 or 537011.5.peg.607

81. Phosphatidylserine decarboxylase (n-C12:0), EC 4.1.1.65
   H+ + phosphatidylserine (didodecanoyl, n-C12:0) → CO2 + phosphatidylethanolamine (didodecanoyl, n-C12:0)  (cytosol)
   Genes: 537011.5.peg.4070 or 537011.5.peg.608

82. 1-tetradecanoyl-sn-glycerol 3-phosphate O-acyltransferase (n-C14:0), EC 2.3.1.51
   1-tetradecanoyl-sn-glycerol 3-phosphate + Myristoyl-ACP (n-C14:0ACP) → acyl carrier protein + 1,2-ditetradecanoyl-sn-glycerol 3-phosphate  (cytosol)
   Genes: 537011.5.peg.3574 or 537011.5.peg.75

83. 1-tetradec-7-enoyl-sn-glycerol 3-phosphate O-acyltransferase (n-C14:1), EC 2.3.1.51
   1-tetradec-7-enoyl-sn-glycerol 3-phosphate + cis-tetradec-7-enoyl-[acyl-carrier protein] (n-C14:1) → acyl carrier protein + 1,2-ditetradec-7-enoyl-sn-glycerol 3-phosphate  (cytosol)
   Genes: 537011.5.peg.3574 or 537011.5.peg.75

84. CDP-diacylglycerol synthetase (n-C14:1), EC 2.7.7.41
   CTP + H+ + 1,2-ditetradec-7-enoyl-sn-glycerol 3-phosphate → CDP-1,2-ditetradec-7-enoylglycerol + Diphosphate  (cytosol)
   Genes: 537011.5.peg.1557 or 537011.5.peg.3481

85. Phosphatidylglycerol synthase (n-C14:1)
   CDP-1,2-ditetradec-7-enoylglycerol + Glycerol 3-phosphate → CMP + H+ + Phosphatidylglycerophosphate (ditetradec-7-enoyl, n-C14:1)  (cytosol)
   Genes: 537011.5.peg.3957 or 537011.5.peg.476

86. phosphatidylglycerol phosphate phosphatase (n-C14:1)
   H2O + Phosphatidylglycerophosphate (ditetradec-7-enoyl, n-C14:1) → Phosphatidylglycerol (ditetradec-7-enoyl, n-C14:1) + phosphate  (cytosol)
   Genes: 537011.5.peg.3958 or 537011.5.peg.4541 or 537011.5.peg.477

87. Phosphatidylserine syntase (n-C14:1)
   CDP-1,2-ditetradec-7-enoylglycerol + L-serine → CMP + H+ + phosphatidylserine (ditetradec-7-enoyl, n-C14:1)  (cytosol)
   Genes: 537011.5.peg.4071 or 537011.5.peg.607

88. Phosphatidylserine decarboxylase (n-C14:1)
   H+ + phosphatidylserine (ditetradec-7-enoyl, n-C14:1) → CO2 + phosphatidylethanolamine (ditetradec-7-enoyl, n-C14:1)  (cytosol)
   Genes: 537011.5.peg.4070 or 537011.5.peg.608

89. 1-hexadecanoyl-sn-glycerol 3-phosphate O-acyltransferase (n-C16:0), EC 2.3.1.51
   1-hexadecanoyl-sn-glycerol 3-phosphate + Palmitoyl-ACP (n-C16:0ACP) → acyl carrier protein + 1,2-dihexadecanoyl-sn-glycerol 3-phosphate  (cytosol)
   Genes: 537011.5.peg.3574 or 537011.5.peg.75

90. 1-hexadec-7-enoyl-sn-glycerol 3-phosphate O-acyltransferase (n-C16:1), EC 2.3.1.51
   1-hexadec-9-enoyl-sn-glycerol 3-phosphate + cis-hexadec-9-enoyl-[acyl-carrier protein] (n-C16:1) → acyl carrier protein + 1,2-dihexadec-9-enoyl-sn-glycerol 3-phosphate  (cytosol)
   Genes: 537011.5.peg.3574 or 537011.5.peg.75

91. CDP-diacylglycerol synthetase (n-C16:1), EC 2.7.7.41
   CTP + H+ + 1,2-dihexadec-9-enoyl-sn-glycerol 3-phosphate → CDP-1,2-dihexadec-9-enoylglycerol + Diphosphate  (cytosol)
   Genes: 537011.5.peg.1557 or 537011.5.peg.3481

92. Phosphatidylglycerol synthase (n-C16:1), EC 2.7.8.5
   CDP-1,2-dihexadec-9-enoylglycerol + Glycerol 3-phosphate → CMP + H+ + Phosphatidylglycerophosphate (dihexadec-9-enoyl, n-C16:1)  (cytosol)
   Genes: 537011.5.peg.3957 or 537011.5.peg.476

93. phosphatidylglycerol phosphate phosphatase (n-C16:1), EC 3.1.3.27
   H2O + Phosphatidylglycerophosphate (dihexadec-9-enoyl, n-C16:1) → Phosphatidylglycerol (dihexadec-9-enoyl, n-C16:1) + phosphate  (cytosol)
   Genes: 537011.5.peg.3958 or 537011.5.peg.4541 or 537011.5.peg.477

94. Phosphatidylserine syntase (n-C16:1), EC 2.7.8.8
   CDP-1,2-dihexadec-9-enoylglycerol + L-serine → CMP + H+ + phosphatidylserine (dihexadec-9-enoyl, n-C16:1)  (cytosol)
   Genes: 537011.5.peg.4071 or 537011.5.peg.607

95. Phosphatidylserine decarboxylase (n-C16:1), EC 4.1.1.65
   H+ + phosphatidylserine (dihexadec-9-enoyl, n-C16:1) → CO2 + phosphatidylethanolamine (dihexadec-9enoyl, n-C16:1)  (cytosol)
   Genes: 537011.5.peg.4070 or 537011.5.peg.608

96. 1-octadecanoyl-sn-glycerol 3-phosphate O-acyltransferase (n-C18:0), EC 2.3.1.51
   1-octadecanoyl-sn-glycerol 3-phosphate + Octadecanoyl-ACP (n-C18:0ACP) → acyl carrier protein + 1,2-dioctadecanoyl-sn-glycerol 3-phosphate  (cytosol)
   Genes: 537011.5.peg.3574 or 537011.5.peg.75

97. 1-octadec-7-enoyl-sn-glycerol 3-phosphate O-acyltransferase (n-C18:1), EC 2.3.1.51
   1-octadec-11-enoyl-sn-glycerol 3-phosphate + cis-octadec-11-enoyl-[acyl-carrier protein] (n-C18:1) → acyl carrier protein + 1,2-dioctadec-11-enoyl-sn-glycerol 3-phosphate  (cytosol)
   Genes: 537011.5.peg.3574 or 537011.5.peg.75

98. CDP-diacylglycerol synthetase (n-C18:1), EC 2.7.7.41
   CTP + H+ + 1,2-dioctadec-11-enoyl-sn-glycerol 3-phosphate → CDP-1,2-dioctadec-11-enoylglycerol + Diphosphate  (cytosol)
   Genes: 537011.5.peg.1557 or 537011.5.peg.3481

99. Phosphatidylglycerol synthase (n-C18:1), EC 2.7.8.5
   CDP-1,2-dioctadec-11-enoylglycerol + Glycerol 3-phosphate → CMP + H+ + Phosphatidylglycerophosphate (dioctadec-11-enoyl, n-C18:1)  (cytosol)
   Genes: 537011.5.peg.3957 or 537011.5.peg.476

100. phosphatidylglycerol phosphate phosphatase (n-C18:1), EC 3.1.3.27
   H2O + Phosphatidylglycerophosphate (dioctadec-11-enoyl, n-C18:1) → Phosphatidylglycerol (dioctadec-11-enoyl, n-C18:1) + phosphate  (cytosol)
   Genes: 537011.5.peg.3958 or 537011.5.peg.4541 or 537011.5.peg.477

101. Phosphatidylserine syntase (n-C18:1), EC 2.7.8.8
   CDP-1,2-dioctadec-11-enoylglycerol + L-serine → CMP + H+ + phosphatidylserine (dioctadec-11-enoyl, n-C18:1)  (cytosol)
   Genes: 537011.5.peg.4071 or 537011.5.peg.607

102. Phosphatidylserine decarboxylase (n-C18:1), EC 4.1.1.65
   H+ + phosphatidylserine (dioctadec-11-enoyl, n-C18:1) → CO2 + phosphatidylethanolamine (dioctadec-11-enoyl, n-C18:1)  (cytosol)
   Genes: 537011.5.peg.4070 or 537011.5.peg.608

103. Glycerol-3-Phosphate Dehydrogenase (NAD), EC 1.1.1.8, 1.1.1.94
   Glycerol 3-phosphate + NAD+ ⇌ Dihydroxyacetone phosphate + H+ + NADH  (cytosol)
   Genes: 537011.5.peg.3540 or 537011.5.peg.41

104. Alkaline Phosphatase, EC 3.1.3, 3.1.3.1, 3.1.3.2
   Dihydroxyacetone phosphate + H2O → glycerone + phosphate  (cytosol)
   Genes: 537011.5.peg.5254 or 537011.5.peg.959

105. glycerol-3-phosphate dehydrogenase (NADP), EC 1.1.1.94
   Glycerol 3-phosphate + NADP+ ⇌ Dihydroxyacetone phosphate + H+ + NADPH  (cytosol)
   Genes: 537011.5.peg.3540 or 537011.5.peg.41

Genes: 537011.5.peg.1351, 537011.5.peg.3692, 537011.5.peg.3574, 537011.5.peg.75, 537011.5.peg.5254, 537011.5.peg.959, 537011.5.peg.1098, 537011.5.peg.1497, 537011.5.peg.2833, 537011.5.peg.3420, 537011.5.peg.1557, 537011.5.peg.3481, 537011.5.peg.3540, 537011.5.peg.41, 537011.5.peg.3958, 537011.5.peg.4541, 537011.5.peg.477, 537011.5.peg.3957, 537011.5.peg.476, 537011.5.peg.4070, 537011.5.peg.608, 537011.5.peg.4071, 537011.5.peg.607